Organism: Bos taurus
Category: Metabolic

Summary
A triglyceride (TG, triacylglycerol, TAG, or triacylglyceride) is an ester derived from glycerol and three fatty acids. Triglycerides are the main constituents of body fat in humans and other animals, as well as vegetable fat. They are also present in the blood to enable the bidirectional transference of adipose fat and blood glucose from the liver, and are a major component of human skin oils (Wikipedia). De novo biosynthesis of triglycerides is also known as the phosphatidic acid pathway, and it is mainly associated with the liver and adipose tissue. All membrane-localized enzymes are coloured dark green in the image. First, dihydroxyacetone phosphate (or glycerone phosphate) from glycolysis is used by the cytosolic enzyme glycerol-3-phosphate dehydrogenase [NAD(+)] to synthesize sn-glycerol 3-phosphate. Second, the mitochondrial outer membrane enzyme glycerol-3-phosphate acyltransferase esterifies an acyl-group to the sn-1 position of sn-glycerol 3-phosphate to form 1-acyl-sn-glycerol 3-phosphate (lysophosphatidic acid or LPA). The next three steps are localized to the endoplasmic reticulum membrane. The enzyme 1-acyl-sn-glycerol-3-phosphate acyltransferase converts LPA into phosphatidic acid (1,2-diacyl-sn-glycerol 3-phosphate) by esterifying an acyl-group to the sn-2 position of the glycerol backbone. Next, magnesium-dependent phosphatidate phosphatase catalyzes the conversion of phosphatidic acid into diacylglycerol. Last, the enzyme diacylglycerol O-acyltransferase synthesizes triacylglycerol from diacylglycerol and a fatty acyl-CoA.

Steps
1. NADH + Dihydroxyacetone phosphate + Hydrogen Ion => NAD + Glycerol 3-phosphate; catalysed by Glycerol-3-phosphate dehydrogenase [NAD(+)], cytoplasmic (GPD1)
2. Nonadecanoyl-CoA + Glycerol 3-phosphate => Coenzyme A + LPA(19:0/0:0); catalysed by Dihydroxyacetone phosphate acyltransferase (GNPAT)
3. Transport: LPA(19:0/0:0) [Mitochondrial Outer Membrane] => LPA(19:0/0:0) [Endoplasmic Reticulum Membrane]
4. Isodocosanoyl-CoA + LPA(19:0/0:0) => Coenzyme A + PA(19:0/i-22:0); catalysed by 1-acyl-sn-glycerol-3-phosphate acyltransferase alpha (AGPAT1)
5. PA(19:0/i-22:0) + Water => DG(19:0/i-22:0/0:0) + Phosphate; catalysed by Lipin 1 (LPIN1)
6. Anteisopentadecanoyl-CoA + DG(19:0/i-22:0/0:0) => Coenzyme A + TG(19:0/i-22:0/a-15:0); catalysed by Diacylglycerol O-acyltransferase 1 (DGAT1)

Linked pathways
Glycolysis via Dihydroxyacetone phosphate

Proteins
Glycerol-3-phosphate dehydrogenase [NAD(+)], cytoplasmic (GPD1, Q5EA88); Dihydroxyacetone phosphate acyltransferase (GNPAT, A4IF87); Lipin 1 (LPIN1, E1BPE8); Diacylglycerol O-acyltransferase 1 (DGAT1, Q8MK44); 1-acyl-sn-glycerol-3-phosphate acyltransferase alpha (AGPAT1, Q95JH2)

Metabolites
Anteisopentadecanoyl-CoA; Coenzyme A; DG(19:0/i-22:0/0:0); Dihydroxyacetone phosphate; Glycerol 3-phosphate; Hydrogen Ion; Isodocosanoyl-CoA; LPA(19:0/0:0); NAD; NADH; Nonadecanoyl-CoA; PA(19:0/i-22:0); Phosphate; TG(19:0/i-22:0/a-15:0); Water

Pathway: De Novo Triacylglycerol Biosynthesis TG(19:0/i-22:0/a-15:0) (SMP0109052, PW110095)